# Fatty acid metabolism - Marinobacter sp. CP1
KEGG pathway mari01212
Organism: Marinobacter sp. CP1 (Prokaryotes > Bacteria > other Gammaproteobacteria > Marinobacter)
Derived from the reference map by orthology, which does not show that the pathway is active here.
Only part of this genome's gene assignments is listed here.
Class: Pathway map

## Fatty acid biosynthesis, elongation (module M00083, complete in this genome)
1) Acetyl-[acyl-carrier protein] + Malonyl-[acyl-carrier protein] => Acetoacetyl-[acp]. Acetyl-[acyl-carrier protein] + Malonyl-[acyl-carrier protein] <=> Acetoacetyl-[acp] + CO2 + Acyl-carrier protein (R04355, EC 2.3.1.179, 2.3.1.41). Catalysed by 3-oxoacyl-[acyl-carrier-protein] synthase I: ACP86_05295, ACP86_14580; 3-oxoacyl-[acyl-carrier-protein] synthase II: ACP86_01210.
2) Acetoacetyl-[acp] => (3R)-3-Hydroxybutanoyl-[acyl-carrier protein]. (3R)-3-Hydroxybutanoyl-[acyl-carrier protein] + NADP+ <=> Acetoacetyl-[acp] + NADPH + H+ (R04533, EC 1.1.1.100). Catalysed by 3-oxoacyl-[acyl-carrier protein] reductase: fabG (ACP86_01220), fabG (ACP86_01900), fabG (ACP86_01995).
3) (3R)-3-Hydroxybutanoyl-[acyl-carrier protein] => But-2-enoyl-[acyl-carrier protein]. (3R)-3-Hydroxybutanoyl-[acyl-carrier protein] <=> But-2-enoyl-[acyl-carrier protein] + H2O (R04428, EC 4.2.1.59). Catalysed by 3-hydroxyacyl-[acyl-carrier protein] dehydratase / trans-2-decenoyl-[acyl-carrier protein] isomerase: ACP86_05290; 3-hydroxyacyl-[acyl-carrier-protein] dehydratase: ACP86_16760.
4) But-2-enoyl-[acyl-carrier protein] => Butyryl-[acp]. Butyryl-[acp] + NAD+ <=> But-2-enoyl-[acyl-carrier protein] + NADH + H+ (R04429, EC 1.3.1.9). Catalysed by enoyl-[acyl-carrier protein] reductase I: ACP86_21440. Alternatively: Butyryl-[acp] + NADP+ <=> But-2-enoyl-[acyl-carrier protein] + NADPH + H+ (R04430, EC 1.3.1.10). Catalysed by enoyl-[acyl-carrier protein] reductase I: ACP86_21440.
5) Butyryl-[acp] + Malonyl-[acyl-carrier protein] => 3-Oxohexanoyl-[acp]. Butyryl-[acp] + Malonyl-[acyl-carrier protein] <=> 3-Oxohexanoyl-[acp] + CO2 + Acyl-carrier protein (R04952, EC 2.3.1.179, 2.3.1.41). Catalysed by 3-oxoacyl-[acyl-carrier-protein] synthase I: ACP86_05295, ACP86_14580; 3-oxoacyl-[acyl-carrier-protein] synthase II: ACP86_01210.
6) 3-Oxohexanoyl-[acp] => (3R)-3-Hydroxyhexanoyl-[acyl-carrier protein]. (3R)-3-Hydroxyhexanoyl-[acyl-carrier protein] + NADP+ <=> 3-Oxohexanoyl-[acp] + NADPH + H+ (R04953, EC 1.1.1.100). Catalysed by 3-oxoacyl-[acyl-carrier protein] reductase: fabG.
7) (3R)-3-Hydroxyhexanoyl-[acyl-carrier protein] => trans-Hex-2-enoyl-[acp]. (3R)-3-Hydroxyhexanoyl-[acyl-carrier protein] <=> trans-Hex-2-enoyl-[acp] + H2O (R04954, EC 4.2.1.59). Catalysed by 3-hydroxyacyl-[acyl-carrier protein] dehydratase / trans-2-decenoyl-[acyl-carrier protein] isomerase: ACP86_05290; 3-hydroxyacyl-[acyl-carrier-protein] dehydratase: ACP86_16760.
8) trans-Hex-2-enoyl-[acp] => Hexanoyl-[acp]. Hexanoyl-[acp] + NAD+ <=> trans-Hex-2-enoyl-[acp] + NADH + H+ (R04955, EC 1.3.1.9). Catalysed by enoyl-[acyl-carrier protein] reductase I: ACP86_21440. Alternatively: Hexanoyl-[acp] + NADP+ <=> trans-Hex-2-enoyl-[acp] + NADPH + H+ (R04956, EC 1.3.1.10). Catalysed by enoyl-[acyl-carrier protein] reductase I: ACP86_21440.
9) Hexanoyl-[acp] + Malonyl-[acyl-carrier protein] => 3-Oxooctanoyl-[acp]. Hexanoyl-[acp] + Malonyl-[acyl-carrier protein] <=> 3-Oxooctanoyl-[acp] + CO2 + Acyl-carrier protein (R04957, EC 2.3.1.179, 2.3.1.41). Catalysed by 3-oxoacyl-[acyl-carrier-protein] synthase I: ACP86_05295, ACP86_14580; 3-oxoacyl-[acyl-carrier-protein] synthase II: ACP86_01210.
10) 3-Oxooctanoyl-[acp] => (3R)-3-Hydroxyoctanoyl-[acyl-carrier protein]. (3R)-3-Hydroxyoctanoyl-[acyl-carrier protein] + NADP+ <=> 3-Oxooctanoyl-[acp] + NADPH + H+ (R04536, EC 1.1.1.100). Catalysed by 3-oxoacyl-[acyl-carrier protein] reductase: fabG.
11) (3R)-3-Hydroxyoctanoyl-[acyl-carrier protein] => trans-Oct-2-enoyl-[acp]. (3R)-3-Hydroxyoctanoyl-[acyl-carrier protein] <=> trans-Oct-2-enoyl-[acp] + H2O (R04537, EC 4.2.1.59). Catalysed by 3-hydroxyacyl-[acyl-carrier protein] dehydratase / trans-2-decenoyl-[acyl-carrier protein] isomerase: ACP86_05290; 3-hydroxyacyl-[acyl-carrier-protein] dehydratase: ACP86_16760.
12) trans-Oct-2-enoyl-[acp] => Octanoyl-[acp]. Octanoyl-[acp] + NAD+ <=> trans-Oct-2-enoyl-[acp] + NADH + H+ (R04958, EC 1.3.1.9). Catalysed by enoyl-[acyl-carrier protein] reductase I: ACP86_21440. Alternatively: Octanoyl-[acp] + NADP+ <=> trans-Oct-2-enoyl-[acp] + NADPH + H+ (R04959, EC 1.3.1.10). Catalysed by enoyl-[acyl-carrier protein] reductase I: ACP86_21440.
13) Octanoyl-[acp] + Malonyl-[acyl-carrier protein] => 3-Oxodecanoyl-[acp]. Octanoyl-[acp] + Malonyl-[acyl-carrier protein] <=> 3-Oxodecanoyl-[acp] + CO2 + Acyl-carrier protein (R04960, EC 2.3.1.179, 2.3.1.41). Catalysed by 3-oxoacyl-[acyl-carrier-protein] synthase I: ACP86_05295, ACP86_14580; 3-oxoacyl-[acyl-carrier-protein] synthase II: ACP86_01210.
14) 3-Oxodecanoyl-[acp] => (3R)-3-Hydroxydecanoyl-[acyl-carrier protein]. (3R)-3-Hydroxydecanoyl-[acyl-carrier protein] + NADP+ <=> 3-Oxodecanoyl-[acp] + NADPH (R04534, EC 1.1.1.100). Catalysed by 3-oxoacyl-[acyl-carrier protein] reductase: fabG.
15) (3R)-3-Hydroxydecanoyl-[acyl-carrier protein] => trans-Dec-2-enoyl-[acp]. (3R)-3-Hydroxydecanoyl-[acyl-carrier protein] <=> trans-Dec-2-enoyl-[acp] + H2O (R04535, EC 4.2.1.59). Catalysed by 3-hydroxyacyl-[acyl-carrier protein] dehydratase / trans-2-decenoyl-[acyl-carrier protein] isomerase: ACP86_05290; 3-hydroxyacyl-[acyl-carrier-protein] dehydratase: ACP86_16760.
16) trans-Dec-2-enoyl-[acp] => Decanoyl-[acp]. Decanoyl-[acp] + NAD+ <=> trans-Dec-2-enoyl-[acp] + NADH + H+ (R04961, EC 1.3.1.9). Catalysed by enoyl-[acyl-carrier protein] reductase I: ACP86_21440. Alternatively: Decanoyl-[acp] + NADP+ <=> trans-Dec-2-enoyl-[acp] + NADPH + H+ (R04962, EC 1.3.1.10). Catalysed by enoyl-[acyl-carrier protein] reductase I: ACP86_21440.
17) Decanoyl-[acp] + Malonyl-[acyl-carrier protein] => 3-Oxododecanoyl-[acp]. Decanoyl-[acp] + Malonyl-[acyl-carrier protein] <=> 3-Oxododecanoyl-[acp] + CO2 + Acyl-carrier protein (R04963, EC 2.3.1.179, 2.3.1.41). Catalysed by 3-oxoacyl-[acyl-carrier-protein] synthase I: ACP86_05295, ACP86_14580; 3-oxoacyl-[acyl-carrier-protein] synthase II: ACP86_01210.
18) 3-Oxododecanoyl-[acp] => (3R)-3-Hydroxydodecanoyl-[acyl-carrier protein]. (3R)-3-Hydroxydodecanoyl-[acyl-carrier protein] + NADP+ <=> 3-Oxododecanoyl-[acp] + NADPH + H+ (R04964, EC 1.1.1.100). Catalysed by 3-oxoacyl-[acyl-carrier protein] reductase: fabG.
19) (3R)-3-Hydroxydodecanoyl-[acyl-carrier protein] => trans-Dodec-2-enoyl-[acp]. (3R)-3-Hydroxydodecanoyl-[acyl-carrier protein] <=> trans-Dodec-2-enoyl-[acp] + H2O (R04965, EC 4.2.1.59). Catalysed by 3-hydroxyacyl-[acyl-carrier protein] dehydratase / trans-2-decenoyl-[acyl-carrier protein] isomerase: ACP86_05290; 3-hydroxyacyl-[acyl-carrier-protein] dehydratase: ACP86_16760.
20) trans-Dodec-2-enoyl-[acp] => Dodecanoyl-[acyl-carrier protein]. Dodecanoyl-[acyl-carrier protein] + NAD+ <=> trans-Dodec-2-enoyl-[acp] + NADH + H+ (R04724, EC 1.3.1.9). Catalysed by enoyl-[acyl-carrier protein] reductase I: ACP86_21440. Alternatively: Dodecanoyl-[acyl-carrier protein] + NADP+ <=> trans-Dodec-2-enoyl-[acp] + NADPH + H+ (R04725, EC 1.3.1.10). Catalysed by enoyl-[acyl-carrier protein] reductase I: ACP86_21440.
21) Dodecanoyl-[acyl-carrier protein] + Malonyl-[acyl-carrier protein] => 3-Oxotetradecanoyl-[acp]. Dodecanoyl-[acyl-carrier protein] + Malonyl-[acyl-carrier protein] <=> 3-Oxotetradecanoyl-[acp] + CO2 + Acyl-carrier protein (R04726, EC 2.3.1.179, 2.3.1.41). Catalysed by 3-oxoacyl-[acyl-carrier-protein] synthase I: ACP86_05295, ACP86_14580; 3-oxoacyl-[acyl-carrier-protein] synthase II: ACP86_01210.
22) 3-Oxotetradecanoyl-[acp] => (3R)-3-Hydroxytetradecanoyl-[acyl-carrier protein]. (3R)-3-Hydroxytetradecanoyl-[acyl-carrier protein] + NADP+ <=> 3-Oxotetradecanoyl-[acp] + NADPH + H+ (R04566, EC 1.1.1.100). Catalysed by 3-oxoacyl-[acyl-carrier protein] reductase: fabG.
23) (3R)-3-Hydroxytetradecanoyl-[acyl-carrier protein] => trans-Tetradec-2-enoyl-[acp]. (3R)-3-Hydroxytetradecanoyl-[acyl-carrier protein] <=> trans-Tetradec-2-enoyl-[acp] + H2O (R04568, EC 4.2.1.59). Catalysed by 3-hydroxyacyl-[acyl-carrier protein] dehydratase / trans-2-decenoyl-[acyl-carrier protein] isomerase: ACP86_05290; 3-hydroxyacyl-[acyl-carrier-protein] dehydratase: ACP86_16760.
24) trans-Tetradec-2-enoyl-[acp] => Tetradecanoyl-[acp]. Tetradecanoyl-[acp] + NAD+ <=> trans-Tetradec-2-enoyl-[acp] + NADH + H+ (R04966, EC 1.3.1.9). Catalysed by enoyl-[acyl-carrier protein] reductase I: ACP86_21440. Alternatively: Tetradecanoyl-[acp] + NADP+ <=> trans-Tetradec-2-enoyl-[acp] + NADPH + H+ (R04967, EC 1.3.1.10). Catalysed by enoyl-[acyl-carrier protein] reductase I: ACP86_21440.
25) Tetradecanoyl-[acp] + Malonyl-[acyl-carrier protein] => 3-Oxohexadecanoyl-[acp]. Tetradecanoyl-[acp] + Malonyl-[acyl-carrier protein] <=> 3-Oxohexadecanoyl-[acp] + CO2 + Acyl-carrier protein (R04968, EC 2.3.1.179, 2.3.1.41). Catalysed by 3-oxoacyl-[acyl-carrier-protein] synthase I: ACP86_05295, ACP86_14580; 3-oxoacyl-[acyl-carrier-protein] synthase II: ACP86_01210.
26) 3-Oxohexadecanoyl-[acp] => (3R)-3-Hydroxypalmitoyl-[acyl-carrier protein]. (3R)-3-Hydroxypalmitoyl-[acyl-carrier protein] + NADP+ <=> 3-Oxohexadecanoyl-[acp] + NADPH + H+ (R04543, EC 1.1.1.100). Catalysed by 3-oxoacyl-[acyl-carrier protein] reductase: fabG.
27) (3R)-3-Hydroxypalmitoyl-[acyl-carrier protein] => trans-Hexadec-2-enoyl-[acp]. (3R)-3-Hydroxypalmitoyl-[acyl-carrier protein] <=> trans-Hexadec-2-enoyl-[acp] + H2O (R04544, EC 4.2.1.59). Catalysed by 3-hydroxyacyl-[acyl-carrier protein] dehydratase / trans-2-decenoyl-[acyl-carrier protein] isomerase: ACP86_05290; 3-hydroxyacyl-[acyl-carrier-protein] dehydratase: ACP86_16760.
28) trans-Hexadec-2-enoyl-[acp] => Hexadecanoyl-[acp]. Hexadecanoyl-[acp] + NAD+ <=> trans-Hexadec-2-enoyl-[acp] + NADH + H+ (R04969, EC 1.3.1.9). Catalysed by enoyl-[acyl-carrier protein] reductase I: ACP86_21440. Alternatively: Hexadecanoyl-[acp] + NADP+ <=> trans-Hexadec-2-enoyl-[acp] + NADPH + H+ (R04970, EC 1.3.1.10). Catalysed by enoyl-[acyl-carrier protein] reductase I: ACP86_21440.

## beta-Oxidation (module M00087, complete in this genome)
1) Palmitoyl-CoA => trans-Hexadec-2-enoyl-CoA. Palmitoyl-CoA + FAD <=> trans-Hexadec-2-enoyl-CoA + FADH2 (R01279, EC 1.3.8.7, 1.3.8.8). Catalysed by acyl-CoA dehydrogenase: ACP86_06615, ACP86_10360, ACP86_15220, ACP86_19390, ACP86_19480, ACP86_19605; long-chain-acyl-CoA dehydrogenase: ACP86_14505, ACP86_16010.
2) trans-Hexadec-2-enoyl-CoA <=> (S)-3-Hydroxyhexadecanoyl-CoA. (S)-3-Hydroxyhexadecanoyl-CoA <=> trans-Hexadec-2-enoyl-CoA + H2O (R04738, EC 4.2.1.17). Catalysed by enoyl-CoA hydratase: ACP86_11285, ACP86_20295; 3-hydroxyacyl-CoA dehydrogenase / enoyl-CoA hydratase / 3-hydroxybutyryl-CoA epimerase: ACP86_17150; 3-hydroxyacyl-CoA dehydrogenase / enoyl-CoA hydratase / 3-hydroxybutyryl-CoA epimerase / enoyl-CoA isomerase: fadB (ACP86_18570).
3) (S)-3-Hydroxyhexadecanoyl-CoA <=> 3-Oxopalmitoyl-CoA. (S)-3-Hydroxyhexadecanoyl-CoA + NAD+ <=> 3-Oxopalmitoyl-CoA + NADH + H+ (R04737, EC 1.1.1.35). Catalysed by 3-hydroxyacyl-CoA dehydrogenase / enoyl-CoA hydratase / 3-hydroxybutyryl-CoA epimerase: ACP86_17150; 3-hydroxyacyl-CoA dehydrogenase / enoyl-CoA hydratase / 3-hydroxybutyryl-CoA epimerase / enoyl-CoA isomerase: fadB; 3-hydroxyacyl-CoA dehydrogenase: ACP86_10450.
4) 3-Oxopalmitoyl-CoA <=> Tetradecanoyl-CoA + Acetyl-CoA. Tetradecanoyl-CoA + Acetyl-CoA <=> CoA + 3-Oxopalmitoyl-CoA (R03991, EC 2.3.1.16). Catalysed by acetyl-CoA acyltransferase: fadA (ACP86_18575).
5) Tetradecanoyl-CoA => trans-Tetradec-2-enoyl-CoA. Tetradecanoyl-CoA + FAD <=> trans-Tetradec-2-enoyl-CoA + FADH2 (R03990, EC 1.3.8.7, 1.3.8.8). Catalysed by acyl-CoA dehydrogenase: ACP86_06615, ACP86_10360, ACP86_15220, ACP86_19390, ACP86_19480, ACP86_19605; long-chain-acyl-CoA dehydrogenase: ACP86_14505, ACP86_16010.
6) trans-Tetradec-2-enoyl-CoA <=> (S)-3-Hydroxytetradecanoyl-CoA. (S)-3-Hydroxytetradecanoyl-CoA <=> trans-Tetradec-2-enoyl-CoA + H2O (R04740, EC 4.2.1.17). Catalysed by enoyl-CoA hydratase: ACP86_11285, ACP86_20295; 3-hydroxyacyl-CoA dehydrogenase / enoyl-CoA hydratase / 3-hydroxybutyryl-CoA epimerase: ACP86_17150; 3-hydroxyacyl-CoA dehydrogenase / enoyl-CoA hydratase / 3-hydroxybutyryl-CoA epimerase / enoyl-CoA isomerase: fadB.
7) (S)-3-Hydroxytetradecanoyl-CoA <=> 3-Oxotetradecanoyl-CoA. (S)-3-Hydroxytetradecanoyl-CoA + NAD+ <=> 3-Oxotetradecanoyl-CoA + NADH (R04739, EC 1.1.1.35). Catalysed by 3-hydroxyacyl-CoA dehydrogenase / enoyl-CoA hydratase / 3-hydroxybutyryl-CoA epimerase: ACP86_17150; 3-hydroxyacyl-CoA dehydrogenase / enoyl-CoA hydratase / 3-hydroxybutyryl-CoA epimerase / enoyl-CoA isomerase: fadB; 3-hydroxyacyl-CoA dehydrogenase: ACP86_10450.
8) 3-Oxotetradecanoyl-CoA <=> Lauroyl-CoA + Acetyl-CoA. Lauroyl-CoA + Acetyl-CoA <=> CoA + 3-Oxotetradecanoyl-CoA (R03858, EC 2.3.1.16). Catalysed by acetyl-CoA acyltransferase: fadA.
9) Lauroyl-CoA => 2-trans-Dodecenoyl-CoA. Lauroyl-CoA + FAD <=> 2-trans-Dodecenoyl-CoA + FADH2 (R03857, EC 1.3.8.7, 1.3.8.8). Catalysed by acyl-CoA dehydrogenase: ACP86_06615, ACP86_10360, ACP86_15220, ACP86_19390, ACP86_19480, ACP86_19605; long-chain-acyl-CoA dehydrogenase: ACP86_14505, ACP86_16010.
10) 2-trans-Dodecenoyl-CoA <=> (S)-3-Hydroxydodecanoyl-CoA. (S)-3-Hydroxydodecanoyl-CoA <=> 2-trans-Dodecenoyl-CoA + H2O (R04170, EC 4.2.1.17). Catalysed by enoyl-CoA hydratase: ACP86_11285, ACP86_20295; 3-hydroxyacyl-CoA dehydrogenase / enoyl-CoA hydratase / 3-hydroxybutyryl-CoA epimerase: ACP86_17150; 3-hydroxyacyl-CoA dehydrogenase / enoyl-CoA hydratase / 3-hydroxybutyryl-CoA epimerase / enoyl-CoA isomerase: fadB.
11) (S)-3-Hydroxydodecanoyl-CoA <=> 3-Oxododecanoyl-CoA. (S)-3-Hydroxydodecanoyl-CoA + NAD+ <=> 3-Oxododecanoyl-CoA + NADH + H+ (R04741, EC 1.1.1.35). Catalysed by 3-hydroxyacyl-CoA dehydrogenase / enoyl-CoA hydratase / 3-hydroxybutyryl-CoA epimerase: ACP86_17150; 3-hydroxyacyl-CoA dehydrogenase / enoyl-CoA hydratase / 3-hydroxybutyryl-CoA epimerase / enoyl-CoA isomerase: fadB; 3-hydroxyacyl-CoA dehydrogenase: ACP86_10450.
12) 3-Oxododecanoyl-CoA <=> Decanoyl-CoA + Acetyl-CoA. Decanoyl-CoA + Acetyl-CoA <=> CoA + 3-Oxododecanoyl-CoA (R04742, EC 2.3.1.16). Catalysed by acetyl-CoA acyltransferase: fadA.
13) Decanoyl-CoA => trans-Dec-2-enoyl-CoA. Decanoyl-CoA + FAD <=> trans-Dec-2-enoyl-CoA + FADH2 (R04754, EC 1.3.8.7, 1.3.8.8). Catalysed by acyl-CoA dehydrogenase: ACP86_06615, ACP86_10360, ACP86_15220, ACP86_19390, ACP86_19480, ACP86_19605; long-chain-acyl-CoA dehydrogenase: ACP86_14505, ACP86_16010.
14) trans-Dec-2-enoyl-CoA <=> (S)-Hydroxydecanoyl-CoA. (S)-Hydroxydecanoyl-CoA <=> trans-Dec-2-enoyl-CoA + H2O (R04744, EC 4.2.1.17). Catalysed by enoyl-CoA hydratase: ACP86_11285, ACP86_20295; 3-hydroxyacyl-CoA dehydrogenase / enoyl-CoA hydratase / 3-hydroxybutyryl-CoA epimerase: ACP86_17150; 3-hydroxyacyl-CoA dehydrogenase / enoyl-CoA hydratase / 3-hydroxybutyryl-CoA epimerase / enoyl-CoA isomerase: fadB.
15) (S)-Hydroxydecanoyl-CoA <=> 3-Oxodecanoyl-CoA. (S)-Hydroxydecanoyl-CoA + NAD+ <=> 3-Oxodecanoyl-CoA + NADH + H+ (R04743, EC 1.1.1.35). Catalysed by 3-hydroxyacyl-CoA dehydrogenase: ACP86_10450.
16) 3-Oxodecanoyl-CoA <=> Octanoyl-CoA + Acetyl-CoA. Octanoyl-CoA + Acetyl-CoA <=> CoA + 3-Oxodecanoyl-CoA (R03778, EC 2.3.1.16). Catalysed by acetyl-CoA acyltransferase: fadA.
17) Octanoyl-CoA => trans-Oct-2-enoyl-CoA. Octanoyl-CoA + FAD <=> trans-Oct-2-enoyl-CoA + FADH2 (R03777, EC 1.3.8.7, 1.3.8.8). Catalysed by acyl-CoA dehydrogenase: ACP86_06615, ACP86_10360, ACP86_15220, ACP86_19390, ACP86_19480, ACP86_19605; long-chain-acyl-CoA dehydrogenase: ACP86_14505, ACP86_16010.
18) trans-Oct-2-enoyl-CoA <=> (S)-3-Hydroxyoctanoyl-CoA. (S)-3-Hydroxyoctanoyl-CoA <=> trans-Oct-2-enoyl-CoA + H2O (R04746, EC 4.2.1.17). Catalysed by enoyl-CoA hydratase: ACP86_11285, ACP86_20295; 3-hydroxyacyl-CoA dehydrogenase / enoyl-CoA hydratase / 3-hydroxybutyryl-CoA epimerase: ACP86_17150; 3-hydroxyacyl-CoA dehydrogenase / enoyl-CoA hydratase / 3-hydroxybutyryl-CoA epimerase / enoyl-CoA isomerase: fadB.
19) (S)-3-Hydroxyoctanoyl-CoA <=> 3-Oxooctanoyl-CoA. (S)-3-Hydroxyoctanoyl-CoA + NAD+ <=> 3-Oxooctanoyl-CoA + NADH + H+ (R04745, EC 1.1.1.35). Catalysed by 3-hydroxyacyl-CoA dehydrogenase / enoyl-CoA hydratase / 3-hydroxybutyryl-CoA epimerase: ACP86_17150; 3-hydroxyacyl-CoA dehydrogenase / enoyl-CoA hydratase / 3-hydroxybutyryl-CoA epimerase / enoyl-CoA isomerase: fadB; 3-hydroxyacyl-CoA dehydrogenase: ACP86_10450.
20) 3-Oxooctanoyl-CoA <=> Hexanoyl-CoA + Acetyl-CoA. Hexanoyl-CoA + Acetyl-CoA <=> CoA + 3-Oxooctanoyl-CoA (R04747, EC 2.3.1.16). Catalysed by acetyl-CoA acyltransferase: fadA.
21) Hexanoyl-CoA => trans-Hex-2-enoyl-CoA. Hexanoyl-CoA + FAD <=> trans-Hex-2-enoyl-CoA + FADH2 (R04751, EC 1.3.8.7, 1.3.8.8). Catalysed by acyl-CoA dehydrogenase: ACP86_06615, ACP86_10360, ACP86_15220, ACP86_19390, ACP86_19480, ACP86_19605; long-chain-acyl-CoA dehydrogenase: ACP86_14505, ACP86_16010.
22) trans-Hex-2-enoyl-CoA <=> (S)-Hydroxyhexanoyl-CoA. (S)-Hydroxyhexanoyl-CoA <=> trans-Hex-2-enoyl-CoA + H2O (R04749, EC 4.2.1.17). Catalysed by enoyl-CoA hydratase: ACP86_11285, ACP86_20295; 3-hydroxyacyl-CoA dehydrogenase / enoyl-CoA hydratase / 3-hydroxybutyryl-CoA epimerase: ACP86_17150; 3-hydroxyacyl-CoA dehydrogenase / enoyl-CoA hydratase / 3-hydroxybutyryl-CoA epimerase / enoyl-CoA isomerase: fadB.
23) (S)-Hydroxyhexanoyl-CoA <=> 3-Oxohexanoyl-CoA. (S)-Hydroxyhexanoyl-CoA + NAD+ <=> 3-Oxohexanoyl-CoA + NADH + H+ (R04748, EC 1.1.1.35). Catalysed by 3-hydroxyacyl-CoA dehydrogenase / enoyl-CoA hydratase / 3-hydroxybutyryl-CoA epimerase: ACP86_17150; 3-hydroxyacyl-CoA dehydrogenase / enoyl-CoA hydratase / 3-hydroxybutyryl-CoA epimerase / enoyl-CoA isomerase: fadB; 3-hydroxyacyl-CoA dehydrogenase: ACP86_10450.
24) 3-Oxohexanoyl-CoA <=> Butanoyl-CoA + Acetyl-CoA. Acetyl-CoA + Butanoyl-CoA <=> CoA + 3-Oxohexanoyl-CoA (R01177, EC 2.3.1.16, 2.3.1.9). Catalysed by acetyl-CoA C-acetyltransferase: ACP86_01895, ACP86_02480, ACP86_05370, ACP86_10455, ACP86_16015, ACP86_17155, ACP86_19400, ACP86_19590; acetyl-CoA acyltransferase: fadA.
25) Butanoyl-CoA <=> Crotonoyl-CoA. Butanoyl-CoA + FAD <=> FADH2 + Crotonoyl-CoA (R01175, EC 1.3.8.7). Catalysed by acyl-CoA dehydrogenase: ACP86_06615, ACP86_10360, ACP86_15220, ACP86_19390, ACP86_19480, ACP86_19605.
26) Crotonoyl-CoA <=> (S)-3-Hydroxybutanoyl-CoA. (S)-3-Hydroxybutanoyl-CoA <=> Crotonoyl-CoA + H2O (R03026, EC 4.2.1.17). Catalysed by enoyl-CoA hydratase: ACP86_11285, ACP86_20295; 3-hydroxyacyl-CoA dehydrogenase / enoyl-CoA hydratase / 3-hydroxybutyryl-CoA epimerase: ACP86_17150; 3-hydroxyacyl-CoA dehydrogenase / enoyl-CoA hydratase / 3-hydroxybutyryl-CoA epimerase / enoyl-CoA isomerase: fadB.
27) (S)-3-Hydroxybutanoyl-CoA <=> Acetoacetyl-CoA. (S)-3-Hydroxybutanoyl-CoA + NAD+ <=> Acetoacetyl-CoA + NADH + H+ (R01975, EC 1.1.1.35). Catalysed by 3-hydroxyacyl-CoA dehydrogenase / enoyl-CoA hydratase / 3-hydroxybutyryl-CoA epimerase: ACP86_17150; 3-hydroxyacyl-CoA dehydrogenase / enoyl-CoA hydratase / 3-hydroxybutyryl-CoA epimerase / enoyl-CoA isomerase: fadB; 3-hydroxyacyl-CoA dehydrogenase: ACP86_10450.
28) Acetoacetyl-CoA <=> Acetyl-CoA. 2 Acetyl-CoA <=> CoA + Acetoacetyl-CoA (R00238, EC 2.3.1.16, 2.3.1.9). Catalysed by acetyl-CoA C-acetyltransferase: ACP86_01895, ACP86_02480, ACP86_05370, ACP86_10455, ACP86_16015, ACP86_17155, ACP86_19400, ACP86_19590; acetyl-CoA acyltransferase: fadA.

## Fatty acid biosynthesis, initiation (module M00082, complete in this genome)
1) Acetyl-CoA => Malonyl-CoA. ATP + Acetyl-CoA + HCO3- <=> ADP + Orthophosphate + Malonyl-CoA (R00742, EC 6.4.1.2). Catalysed by acetyl-CoA carboxylase, biotin carboxylase subunit: ACP86_06650; acetyl-CoA carboxylase carboxyl transferase subunit alpha: ACP86_17360; acetyl-CoA carboxylase carboxyl transferase subunit beta: ACP86_21510; acetyl-CoA carboxylase biotin carboxyl carrier protein: ACP86_06645.
2) Malonyl-CoA => Malonyl-[acyl-carrier protein]. Malonyl-CoA + Acyl-carrier protein <=> CoA + Malonyl-[acyl-carrier protein] (R01626, EC 2.3.1.39). Catalysed by [acyl-carrier-protein] S-malonyltransferase: ACP86_01225.
3) From the substrate of step 1: Acetyl-CoA => Acetyl-[acyl-carrier protein]. Reaction R01624.
4) Acetyl-[acyl-carrier protein] + Malonyl-[acyl-carrier protein] => Acetoacetyl-[acp]. Reaction R04355 (ACP86_05295, ACP86_14580, ACP86_01210), as in step 1 of module M00083.
* Alternative to steps 3-4: Acetyl-CoA + Malonyl-[acyl-carrier protein] => Acetoacetyl-[acp]. Acetyl-CoA + Malonyl-[acyl-carrier protein] <=> Acetoacetyl-[acp] + CoA + CO2 (R10707, EC 2.3.1.180). Catalysed by 3-oxoacyl-[acyl-carrier-protein] synthase III: ACP86_20760.

## Further reactions
* Hexadecanoic acid => Palmitoyl-CoA. ATP + Hexadecanoic acid + CoA <=> AMP + Palmitoyl-CoA + Diphosphate (R01280, EC 6.2.1.3). Catalysed by long-chain-fatty-acid---CoA ligase: ACP86_03440, ACP86_10345, ACP86_11035, ACP86_18275, ACP86_19435, ACP86_21695.
* Hexadecanoyl-[acp] => 3-Oxostearoyl-[acp]. Hexadecanoyl-[acp] + Malonyl-[acyl-carrier protein] <=> 3-Oxostearoyl-[acp] + Acyl-carrier protein + CO2 (R07762, EC 2.3.1.179, 2.3.1.41). Catalysed by 3-oxoacyl-[acyl-carrier-protein] synthase I: ACP86_05295, ACP86_14580; 3-oxoacyl-[acyl-carrier-protein] synthase II: ACP86_01210.
* 3-Oxostearoyl-[acp] => (3R)-3-Hydroxyoctadecanoyl-[acyl-carrier protein]. 3-Oxostearoyl-[acp] + NADPH + H+ <=> (3R)-3-Hydroxyoctadecanoyl-[acyl-carrier protein] + NADP+ (R07763, EC 1.1.1.100). Catalysed by 3-oxoacyl-[acyl-carrier protein] reductase: fabG.
* (3R)-3-Hydroxyoctadecanoyl-[acyl-carrier protein] => (2E)-Octadecenoyl-[acp]. (3R)-3-Hydroxyoctadecanoyl-[acyl-carrier protein] <=> (2E)-Octadecenoyl-[acp] + H2O (R07764, EC 2.3.1.-, 4.2.1.-). Catalysed by 3-hydroxyacyl-[acyl-carrier-protein] dehydratase: ACP86_16760.
* (2E)-Octadecenoyl-[acp] => Octadecanoyl-[acyl-carrier protein]. (2E)-Octadecenoyl-[acp] + NADH + H+ <=> Octadecanoyl-[acyl-carrier protein] + NAD+ (R07765, EC 1.3.1.9). Catalysed by enoyl-[acyl-carrier protein] reductase I: ACP86_21440.
* 3-Hydroxyoctadecanoyl-CoA => (2E)-Octadecenoyl-CoA. 3-Hydroxyoctadecanoyl-CoA <=> (2E)-Octadecenoyl-CoA + H2O (R07760, EC 4.2.1.134). Catalysed by very-long-chain (3R)-3-hydroxyacyl-CoA dehydratase: ACP86_20830.
* Links Stearoyl-CoA and Oleoyl-CoA. Stearoyl-CoA + 2 Ferrocytochrome b5 + Oxygen + 2 H+ <=> Oleoyl-CoA + 2 Ferricytochrome b5 + 2 H2O (R02222, EC 1.14.19.1). Catalysed by stearoyl-CoA desaturase (Delta-9 desaturase): ACP86_08000, ACP86_21225.

## Modules complete in this genome
* beta-Oxidation, acyl-CoA synthesis (M00086)
* Fatty acid biosynthesis, initiation (M00082)
* Fatty acid biosynthesis, elongation (M00083)
* beta-Oxidation (M00087)
